One subsystem of Path2Models BMID000000140471, a genome-scale metabolic model of Cyanothece sp. (strain PCC 7822): 2 reactions and 6 genes.
The model assigns no subsystems; reactions are grouped by the KEGG pathway of their KEGG reaction, so a group may be only a fragment of its pathway. Arrows are two-way because the pipeline did not curate directions.

1. acetaldehyde:NAD+ oxidoreductase (CoA-acetylating), EC 1.2.1.10
   H(+) + NADH(2-) + acetyl-CoA(4-) ⇌ CoA + acetaldehyde + NAD(+)  (intracellular)
   Genes: Cyan7822_1604 or MetaCyc_GJAC_1804_MONOMER or MetaCyc_GJAC_4365_MONOMER or MetaCyc_GJAC_4580_MONOMER or MetaCyc_GJAC_5057_MONOMER
   KEGG R00228

2. 4-hydroxy-2-oxopentanoate pyruvate-lyase (acetaldehyde-forming), EC 4.1.3.39
   pyruvate + acetaldehyde ⇌ 4-hydroxy-2-oxopentanoate  (intracellular)
   Genes: MetaCyc_GJAC_4368_MONOMER
   KEGG R00750

Subsystem: Xylene degradation